beta-Lactam resistance - Altererythrobacter sp. N1
KEGG pathway altn01501
Organism: Altererythrobacter sp. N1 (Prokaryotes > Bacteria > Alphaproteobacteria > Altererythrobacter)
The steps and any description are KEGG's general ones. This genome's genes are matched to them by orthology.
Only part of this genome's gene assignments is listed here.
Class: Human Diseases > Drug resistance: antimicrobial

Interactions and regulation (reference wiring, genes placed by orthology):
* Key: -> activation, -| inhibition, => induced expression, =| repressed expression, --- binding, -+- dissociation, ..> indirect effect, -/- lost interaction, ... state change.
* bla -| beta-Lactam antibiotics
* beta-Lactam antibiotics -| LBX01_01210 [mrcA]; mrdA; LBX01_09265 [ftsI]; LBX01_03490 [tolC]

Genes:
* nagZ (LBX01_16140): beta-N-acetylhexosaminidase [K01207; EC 3.2.1.52]
* LBX01_09265: penicillin-binding protein 2 [K03587; EC 3.4.16.4]
* LBX01_01210: PBP1A family penicillin-binding protein [K05366; EC 2.4.99.28, 3.4.16.4]
* mrdA (LBX01_11510): penicillin-binding protein 2 [K05515; EC 3.4.16.4]
* LBX01_03490: TolC family outer membrane protein [K12340]
* bla (LBX01_10920): metallo-beta-lactamase class B [K17837; EC 3.5.2.6]
